Cardiolipin Biosynthesis CL(18:1(9Z)/14:0/20:4(5Z,8Z,11Z,14Z)/20:3(11Z,14Z,17Z)) (SMP0213977)

Organism: Homo sapiens
Category: Metabolite Pathway / Metabolic

Summary:
Cardiolipin (CL) is an important component of the inner mitochondrial membrane where it constitutes about 20% of the total lipid composition. It is essential for the optimal function of numerous enzymes that are involved in mitochondrial energy metabolism (Wikipedia). Cardiolipin biosynthesis occurs mainly in the mitochondria, but there also exists an alternative synthesis route for CDP-diacylglycerol that takes place in the endoplasmic reticulum. This second route may supplement this pathway. All membrane-localized enzymes are coloured dark green in the image. First, dihydroxyacetone phosphate (or glycerone phosphate) from glycolysis is used by the cytosolic enzyme glycerol-3-phosphate dehydrogenase [NAD(+)] to synthesize sn-glycerol 3-phosphate. Second, the mitochondrial outer membrane enzyme glycerol-3-phosphate acyltransferase esterifies an acyl-group to the sn-1 position of sn-glycerol 3-phosphate to form 1-acyl-sn-glycerol 3-phosphate (lysophosphatidic acid or LPA). Third, the enzyme 1-acyl-sn-glycerol-3-phosphate acyltransferase converts LPA into phosphatidic acid (PA or 1,2-diacyl-sn-glycerol 3-phosphate) by esterifying an acyl-group to the sn-2 position of the glycerol backbone. PA is then transferred to the inner mitochondrial membrane to continue cardiolipin synthesis. Fourth, magnesium-dependent phosphatidate cytidylyltransferase catalyzes the conversion of PA into CDP-diacylglycerol. Fifth, CDP-diacylglycerol--glycerol-3-phosphate 3-phosphatidyltransferase synthesizes phosphatidylglycerophosphate (PGP). Sixth, phosphatidylglycerophosphatase and protein-tyrosine phosphatase dephosphorylates PGP to form phosphatidylglycerol (PG). Last, cardiolipin synthase catalyzes the synthesis of cardiolipin by transferring a phosphatidyl group from a second CDP-diacylglycerol to PG. It requires a divalent metal cation cofactor.

Reactions among these elements:
1. Dihydroxyacetone phosphate + NADH => Glycerol 3-phosphate + NAD; catalysed by Glycerol-3-phosphate dehydrogenase [NAD(+)], cytoplasmic (GPD1)
2. Oleoyl-CoA + Glycerol 3-phosphate => Coenzyme A + LysoPA(18:1(9Z)/0:0); catalysed by Glycerol-3-phosphate acyltransferase (GPAM), glycerol-3-phosphate acyltransferase

Proteins:
Glycerol-3-phosphate dehydrogenase [NAD(+)], cytoplasmic (GPD1, P21695); 1-Acyl-sn-glycerol-3-phosphate acyltransferase epsilon (AGPAT5, Q9NUQ2); Phosphatidate cytidylyltransferase 2 (CDS2, O95674); CDP-diacylglycerol--glycerol-3-phosphate 3-phosphatidyltransferase, mitochondrial (PGS1, Q32NB8); Phosphatidylglycerophosphatase and protein-tyrosine phosphatase 1 (PTPMT1, Q8WUK0); Cardiolipin synthase (CRLS1, Q9UJA2); Glycerol-3-phosphate acyltransferase

Genes in the diagram:
GPAM

Metabolites:
CDP-DG(18:1(9Z)/14:0); Coenzyme A; Cytidine monophosphate; Cytidine triphosphate; Dihydroxyacetone phosphate; Glycerol 3-phosphate; Hydrogen Ion; LysoPA(18:1(9Z)/0:0); NAD; NADH; Oleoyl-CoA; PA(18:1(9Z)/14:0); PG(16:0/16:0); PGP(18:1(9Z)/14:0); Phosphate; Pyrophosphate; Tetradecanoyl-CoA ; Water

References:
PMID 16678169, PMID 21173190, PMID 22409430, PMID 18238778, PMID 16460752, PMID 24549054, PMID 7772607, PMID 14702039, PMID 17974005